AGORA2 Bacillus cereus HuA2 9: Plant polysaccharide degradation
Organism: Bacillus cereus HuA2 9
5 reactions and 4 genes.

1. UDP-apiose:apigenin 7-O-beta-D-glucoside 2-O-beta-D-apiofuranosyltransferase (ABGAFT)
   Apigenin 7-O-beta-D-glucoside + UDP-apiose <=> Apigenin 7-O-[beta-D-apiosyl-(1->2)-beta-D-glucoside] + proton + UDP  (cytosol)
   Genes: IG9_RS10050

2. Beta-2-1 fructan degradation, extracellular (KESTOASEe), EC 3.2.1.65
   2 Water + Kestose (2 fru, 1 glc inulin-type fructo-oligosaccharide) => 2 D-Fructose + D-glucose  (extracellular space)

3. Beta-2-1 fructan degradation, extracellular (KESTOPTASEe), EC 3.2.1.65
   4 Water + Kestopentaose (4 fru, 1 glc inulin-type fructo-oligosaccharide) => 4 D-Fructose + D-glucose  (extracellular space)

4. Beta-2-1 fructan degradation, extracellular (KESTOTTRASEe), EC 3.2.1.65
   3 Water + Kestotetraose (3 fru, 1 glc inulin-type fructo-oligosaccharide) => 3 D-Fructose + D-glucose  (extracellular space)

5. sucrose hydrolyzing enzyme (SUCR), EC 3.2.1.26
   Water + Sucrose => D-Fructose + D-glucose  (cytosol)
   Genes: WP_049946731.1 or IG9_RS08075 or WP_043313782.1
   MetaNetX MNXR93687

Genes: IG9_RS10050, WP_049946731.1, IG9_RS08075, WP_043313782.1